Glycerophospholipid metabolism in an organism or community that the file does not name
Subsystem of FNEB6-bin-6_model_KBase_model (celawson87/reverseEcology), a genome-scale metabolic model of an organism or community that the file does not name. It holds 9 reactions and 8 genes.
The model file names no subsystems; reactions are grouped by the subsystem or pathway that their identifiers have in BiGG, VMH, KEGG or MetaCyc, so a group may be only a fragment of its pathway.

1. sn-Glycero-3-phosphocholine glycerophosphohydrolase, EC 3.1.4.2, 3.1.4.46
   H2O + Glycerophosphocholine → H+ + Glycerol-3-phosphate + Choline  (cytosol_0)
   Genes: FNEB6-bin-6.genome.CDS.7722 or FNEB6-bin-6.genome.CDS.5811

2. sn-Glycerol-3-phosphate:NADP+ 2-oxidoreductase, EC 1.1.1.94
   NADP + Glycerol-3-phosphate ⇌ NADPH + H+ + Glycerone-phosphate  (cytosol_0)
   Genes: ((FNEB6-bin-6.genome.CDS.2629)) or ((FNEB6-bin-6.genome.CDS.2629))

3. sn-Glycerol-3-phosphate:NAD+ 2-oxidoreductase, EC 1.1.1.8, 1.1.1.94
   NAD + Glycerol-3-phosphate ⇌ NADH + H+ + Glycerone-phosphate  (cytosol_0)
   Genes: ((FNEB6-bin-6.genome.CDS.2629)) or ((FNEB6-bin-6.genome.CDS.2629))

4. sn-Glycerol-3-phosphate:(acceptor) 2-oxidoreductase, EC 1.1.5.3, 1.1.99.5
   FAD + H+ + Glycerol-3-phosphate ⇌ Glycerone-phosphate + FADH2  (cytosol_0)
   Genes: FNEB6-bin-6.genome.CDS.4691

5. Phosphatidylcholine:sterol O-acyltransferase, EC 2.3.1.43
   Sterol + Lecithin ⇌ 2-Lysolecithin + Steryl ester  (cytosol_0)
   Genes: FNEB6-bin-6.genome.CDS.5514

6. CTP:ethanolamine-phosphate cytidylyltransferase, EC 2.7.7.14
   CTP + Phosphoethanolamine ⇌ PPi + CDPethanolamine  (cytosol_0)
   Genes: FNEB6-bin-6.genome.CDS.6292

7. sn-Glycero-3-phosphoethanolamine glycerophosphohydrolase, EC 3.1.4.2, 3.1.4.46
   H2O + Glycerophosphoethanolamine → H+ + Glycerol-3-phosphate + Aminoethanol  (cytosol_0)
   Genes: FNEB6-bin-6.genome.CDS.7722 or FNEB6-bin-6.genome.CDS.5811

8. ethanolamine ammonia lyase acetaldehyde forming, EC 4.3.1.7
   Aminoethanol → NH3 + Acetaldehyde  (cytosol_0)
   Genes: FNEB6-bin-6.genome.CDS.5655

9. Geranylgeranyl diphosphate sn 3 O geranylgeranylglycerol 1 phosphate geranylgeranyltransferase, EC 2.5.1.42
   Geranylgeranyl diphosphate + sn-3-O-(Geranylgeranyl)glycerol 1-phosphate ⇌ PPi + H+ + 2,3-Bis-O-(geranylgeranyl)glycerol 1-phosphate  (cytosol_0)
   Genes: FNEB6-bin-6.genome.CDS.7845

Genes: FNEB6-bin-6.genome.CDS.5655, FNEB6-bin-6.genome.CDS.2629, FNEB6-bin-6.genome.CDS.7722, FNEB6-bin-6.genome.CDS.5811, FNEB6-bin-6.genome.CDS.5514, FNEB6-bin-6.genome.CDS.6292, FNEB6-bin-6.genome.CDS.4691, FNEB6-bin-6.genome.CDS.7845